De Novo Triacylglycerol Biosynthesis TG(22:6(4Z,7Z,10Z,13Z,16Z,19Z)/18:1(9Z)/22:6(4Z,7Z,10Z,13Z,16Z,19Z)) (SMP0026132, PW027007)

Organism: Homo sapiens
Category: Metabolic

Reactions and transport
1. NADH + Dihydroxyacetone phosphate + Hydrogen Ion => NAD + Glycerol 3-phosphate; enzyme: Glycerol-3-phosphate dehydrogenase [NAD(+)], cytoplasmic (GPD1)
2. Docosahexaenoyl-CoA + Glycerol 3-phosphate => Coenzyme A + LPA(22:6(4Z,7Z,10Z,13Z,16Z,19Z)/0:0); enzyme: Glycerol-3-phosphate acyltransferase 1, mitochondrial (GPAM)
3. Oleoyl-CoA + LPA(22:6(4Z,7Z,10Z,13Z,16Z,19Z)/0:0) => Coenzyme A + PA(22:6(4Z,7Z,10Z,13Z,16Z,19Z)/18:1(9Z)); enzyme: 1-acyl-sn-glycerol-3-phosphate acyltransferase alpha (AGPAT1)
4. Water + PA(22:6(4Z,7Z,10Z,13Z,16Z,19Z)/18:1(9Z)) => DG(22:6(4Z,7Z,10Z,13Z,16Z,19Z)/18:1(9Z)/0:0) + Phosphate; enzyme: Phosphatidate phosphatase LPIN1 (LPIN1)
5. Docosahexaenoyl-CoA + DG(22:6(4Z,7Z,10Z,13Z,16Z,19Z)/18:1(9Z)/0:0) => Coenzyme A + TG(22:6(4Z,7Z,10Z,13Z,16Z,19Z)/18:1(9Z)/22:6(4Z,7Z,10Z,13Z,16Z,19Z)); enzyme: Diacylglycerol O-acyltransferase 1 (DGAT1)

Linked pathways
Glycolysis via Dihydroxyacetone phosphate

Proteins
Glycerol-3-phosphate acyltransferase 1, mitochondrial (GPAM, Q9HCL2); Glycerol-3-phosphate dehydrogenase [NAD(+)], cytoplasmic (GPD1, P21695); 1-acyl-sn-glycerol-3-phosphate acyltransferase alpha (AGPAT1, Q99943); Diacylglycerol O-acyltransferase 1 (DGAT1, O75907); Phosphatidate phosphatase LPIN1 (LPIN1, Q14693)

Metabolites
Coenzyme A; DG(22:6(4Z,7Z,10Z,13Z,16Z,19Z)/18:1(9Z)/0:0); Dihydroxyacetone phosphate; Docosahexaenoyl-CoA; Glycerol 3-phosphate; Hydrogen Ion; LPA(22:6(4Z,7Z,10Z,13Z,16Z,19Z)/0:0); NAD; NADH; Oleoyl-CoA; PA(22:6(4Z,7Z,10Z,13Z,16Z,19Z)/18:1(9Z)); Phosphate; TG(22:6(4Z,7Z,10Z,13Z,16Z,19Z)/18:1(9Z)/22:6(4Z,7Z,10Z,13Z,16Z,19Z)); Water

Description
A triglyceride (TG, triacylglycerol, TAG, or triacylglyceride) is an ester derived from glycerol and three fatty acids. Triglycerides are the main constituents of body fat in humans and other animals, as well as vegetable fat. They are also present in the blood to enable the bidirectional transference of adipose fat and blood glucose from the liver, and are a major component of human skin oils. (Wikipedia) De novo biosynthesis of triglycerides is also known as the phosphatidic acid pathway, and it is mainly associated with the liver and adipose tissue. All membrane-localized enzymes are coloured dark green in the image. First, dihydroxyacetone phosphate (or glycerone phosphate) from glycolysis is used by the cytosolic enzyme glycerol-3-phosphate dehydrogenase [NAD(+)] to synthesize sn-glycerol 3-phosphate. Second, the mitochondrial outer membrane enzyme glycerol-3-phosphate acyltransferase esterifies an acyl-group to the sn-1 position of sn-glycerol 3-phosphate to form 1-acyl-sn-glycerol 3-phosphate (lysophosphatidic acid or LPA). The next three steps are localized to the endoplasmic reticulum membrane. The enzyme 1-acyl-sn-glycerol-3-phosphate acyltransferase converts LPA into phosphatidic acid (1,2-diacyl-sn-glycerol 3-phosphate) by esterifying an acyl-group to the sn-2 position of the glycerol backbone. Next, magnesium-dependent phosphatidate phosphatase catalyzes the conversion of phosphatidic acid into diacylglycerol. Last, the enzyme diacylglycerol O-acyltransferase synthesizes triacylglycerol from diacylglycerol and a fatty acyl-CoA.

References
PMID 18238778, PMID 21873652, PMID 16214399, PMID 8944226, PMID 24549054, PMID 7772607, PMID 14702039, PMID 17974005